MegaModel for ASV00336;seqs=68229;samples=314 from 1 members (ModelSEED/MicrobiomeNotebooks): Drug metabolism
Organism: Blautia hydrogenotrophica DSM 10507
5 reactions and 3 genes.
The model file names no subsystems; reactions are grouped by the subsystem or pathway that their identifiers have in BiGG, VMH, KEGG or MetaCyc, so a group may be only a fragment of its pathway.

reaction | equation | compartment | EC | gene rule | PMID
CAP_NR: Chloramphenicol Microbiota nitroreduction | Chloramphenicol + proton + Nicotinamide adenine dinucleotide phosphate - reduced <=> Nitrosochloramphenicol + Water + Nicotinamide adenine dinucleotide phosphate | cytosol | - | 476272.5.1903.peg | -
CZP_NR: Clonazepam Microbiota nitroreduction | Clonazepam + 3 proton + 3 Nicotinamide adenine dinucleotide phosphate - reduced <=> 7-Aminoclonazepam + 2 Water + 3 Nicotinamide adenine dinucleotide phosphate | cytosol | - | 476272.5.1903.peg | -
DFDCYTDD: Cytidine Deaminase (Gemcitabine) | Gemcitabine + Water + proton => 2,2-Difluorodeoxyuridine + Ammonium | cytosol | - | 476272.5.2134.peg | -
GALASE_LACTLe: B-Galactosidase (Lactulose), Extracellular | Water + Lactulose => D-Fructose + D-Galactose | extracellular space | - | 476272.5.1073_8.peg | -
NZP_NR: Nitrazepam Microbiota nitroreduction | Nitrazepam, Benzalin, Neozepam + 3 proton + 3 Nicotinamide adenine dinucleotide phosphate - reduced <=> 7-Amino Nitrozepam + 2 Water + 3 Nicotinamide adenine dinucleotide phosphate | cytosol | - | 476272.5.1903.peg | -

Genes: 476272.5.1903.peg, 476272.5.2134.peg, 476272.5.1073_8.peg